A KEGG organism pathway
Organism: Synechococcus sp. KORDI-49 (Prokaryotes > Bacteria > Cyanobacteriota > Synechococcus) (part 3 of 3)
Genes are placed on KEGG's reference pathway by orthology. The organism may not use every step.

[Further reactions]
  Links D-Glyceraldehyde and D-Glycerate. D-Glyceraldehyde + NAD+ + H2O <=> D-Glycerate + NADH + H+ (R01752, EC 1.2.1.3). Catalysed by aldehyde dehydrogenase (NAD+): KR49_11540.
  Links Triacylglycerol and 1,2-Diacyl-sn-glycerol. Triacylglycerol + H2O <=> 1,2-Diacyl-sn-glycerol + Fatty acid (R02250, EC 3.1.1.3). Catalysed by triacylglycerol lipase: KR49_00570.
  Phosphatidate <=> CDP-diacylglycerol. CTP + Phosphatidate <=> Diphosphate + CDP-diacylglycerol (R01799, EC 2.7.7.41). Catalysed by phosphatidate cytidylyltransferase: KR49_03525.
  Phosphatidate <=> 1-Acyl-sn-glycerol 3-phosphate. Phosphatidate + CoA <=> 1-Acyl-sn-glycerol 3-phosphate + Acyl-CoA (R02241, EC 2.3.1.51). Catalysed by 1-acyl-sn-glycerol-3-phosphate acyltransferase: KR49_07530.
  1,2-Diacyl-sn-glycerol <=> Phosphatidate. ATP + 1,2-Diacyl-sn-glycerol <=> ADP + Phosphatidate (R02240, EC 2.7.1.107). Catalysed by diacylglycerol kinase (ATP): KR49_07820.
  Links 1,2-Diacyl-sn-glycerol and Sulfoquinovosyldiacylglycerol. UDP-6-sulfoquinovose + 1,2-Diacyl-sn-glycerol <=> Sulfoquinovosyldiacylglycerol + UDP (R06867). Catalysed by sulfoquinovosyltransferase: KR49_09175.
  ADP <=> ATP. ATP + NDP <=> ADP + Nucleoside triphosphate (R00331, EC 2.7.4.6). Catalysed by nucleoside-diphosphate kinase: KR49_08100.
  L-Glutamate 5-semialdehyde <=> L-Glutamyl 5-phosphate. L-Glutamate 5-semialdehyde + Orthophosphate + NADP+ <=> L-Glutamyl 5-phosphate + NADPH + H+ (R03313, EC 1.2.1.41). Catalysed by glutamate-5-semialdehyde dehydrogenase: KR49_00560.
  N-Acetyl-L-glutamate 5-semialdehyde <=> N-Acetyl-L-glutamate 5-phosphate. N-Acetyl-L-glutamate 5-semialdehyde + Orthophosphate + NADP+ <=> N-Acetyl-L-glutamate 5-phosphate + NADPH + H+ (R03443, EC 1.2.1.38). Catalysed by N-acetyl-gamma-glutamyl-phosphate reductase: argC (KR49_02005).
  S-Adenosylmethioninamine + Putrescine <=> Spermidine. S-Adenosylmethioninamine + Putrescine <=> 5'-Methylthioadenosine + Spermidine (R01920, EC 2.5.1.16). Catalysed by spermidine synthase: KR49_08390.
  sn-Glycerol 3-phosphate <=> Glycerone phosphate. sn-Glycerol 3-phosphate + FAD <=> Glycerone phosphate + FADH2 (R00848, EC 1.1.5.3). Catalysed by glycerol-3-phosphate dehydrogenase: KR49_11550.
  sn-Glycerol 3-phosphate <=> 1-Acyl-sn-glycerol 3-phosphate. Acyl phosphate + sn-Glycerol 3-phosphate <=> 1-Acyl-sn-glycerol 3-phosphate + Orthophosphate (R12241, EC 2.3.1.275). Catalysed by acyl phosphate:glycerol-3-phosphate acyltransferase: KR49_05835.
  D-Ribulose 5-phosphate <=> D-Xylulose 5-phosphate (R01529, EC 5.1.3.1). Catalysed by ribulose-phosphate 3-epimerase: KR49_02740.
  2-Polyprenyl-6-methoxyphenol <=> 2-Polyprenyl-6-methoxy-1,4-benzoquinone. 2-Polyprenyl-6-methoxyphenol + Oxygen <=> 2-Polyprenyl-6-methoxy-1,4-benzoquinone + H2O (R08773, EC 1.14.13.-). Catalysed by 2-octaprenyl-6-methoxyphenol hydroxylase: KR49_04300.
  D-Fructose 1,6-bisphosphate <=> Glycerone phosphate + D-Glyceraldehyde 3-phosphate (R01068, EC 4.1.2.13). Catalysed by fructose-bisphosphate aldolase, class II: KR49_04435.
  D-Glyceraldehyde 3-phosphate <=> Glycerone phosphate (R01015, EC 5.3.1.1). Catalysed by triosephosphate isomerase (TIM): KR49_04265.
  D-Glyceraldehyde 3-phosphate <=> 3-Phospho-D-glyceroyl phosphate. D-Glyceraldehyde 3-phosphate + Orthophosphate + NAD+ <=> 3-Phospho-D-glyceroyl phosphate + NADH + H+ (R01061, EC 1.2.1.59). Catalysed by glyceraldehyde-3-phosphate dehydrogenase (NAD(P)+) (phosphorylating): gapA (KR49_09050).
  D-Glyceraldehyde 3-phosphate <=> 3-Phospho-D-glyceroyl phosphate. D-Glyceraldehyde 3-phosphate + Orthophosphate + NADP+ <=> 3-Phospho-D-glyceroyl phosphate + NADPH + H+ (R01063, EC 1.2.1.59). Catalysed by glyceraldehyde-3-phosphate dehydrogenase (NAD(P)+) (phosphorylating): gapA.
  D-Glyceraldehyde 3-phosphate + D-Fructose 6-phosphate <=> D-Erythrose 4-phosphate + D-Xylulose 5-phosphate. D-Fructose 6-phosphate + D-Glyceraldehyde 3-phosphate <=> D-Erythrose 4-phosphate + D-Xylulose 5-phosphate (R01067, EC 2.2.1.1). Catalysed by transketolase: KR49_09635.
  D-Glyceraldehyde 3-phosphate + Sedoheptulose 7-phosphate <=> D-Xylulose 5-phosphate + D-Ribose 5-phosphate. Sedoheptulose 7-phosphate + D-Glyceraldehyde 3-phosphate <=> D-Ribose 5-phosphate + D-Xylulose 5-phosphate (R01641, EC 2.2.1.1). Catalysed by transketolase: KR49_09635.
  D-Ribose 5-phosphate <=> 5-Phospho-alpha-D-ribose 1-diphosphate. ATP + D-Ribose 5-phosphate <=> AMP + 5-Phospho-alpha-D-ribose 1-diphosphate (R01049, EC 2.7.6.1). Catalysed by ribose-phosphate pyrophosphokinase: KR49_03460.
  D-Ribose 5-phosphate <=> D-Ribulose 5-phosphate (R01056, EC 5.3.1.6). Catalysed by ribose 5-phosphate isomerase A: KR49_05555.
  D-Glyceraldehyde 3-phosphate + Sedoheptulose 7-phosphate <=> D-Erythrose 4-phosphate + D-Fructose 6-phosphate. Sedoheptulose 7-phosphate + D-Glyceraldehyde 3-phosphate <=> D-Erythrose 4-phosphate + D-Fructose 6-phosphate (R08575, EC 2.2.1.2). Catalysed by transaldolase: KR49_12640.
  D-Fructose 6-phosphate <=> D-Fructose 1,6-bisphosphate. D-Fructose 1,6-bisphosphate + H2O <=> D-Fructose 6-phosphate + Orthophosphate (R00762, EC 3.1.3.11). Catalysed by fructose-1,6-bisphosphatase II / sedoheptulose-1,7-bisphosphatase: glpX (KR49_02735).
  2-Oxoadipate <=> Glutaryl-CoA. 2-Oxoadipate + CoA + NAD+ <=> Glutaryl-CoA + CO2 + NADH + H+ (R01933, EC 1.2.1.-). Catalysed by dihydrolipoyl dehydrogenase: KR49_13665.
  Indole <=> L-Tryptophan. L-Serine + Indole <=> L-Tryptophan + H2O (R00674, EC 4.2.1.20). Catalysed by tryptophan synthase alpha chain: trpA; tryptophan synthase beta chain: KR49_07680.
  S-Adenosyl-L-methionine <=> S-Adenosylmethioninamine. S-Adenosyl-L-methionine + H+ <=> S-Adenosylmethioninamine + CO2 (R00178, EC 4.1.1.50). Catalysed by S-adenosylmethionine decarboxylase: KR49_11035.
  L-Arginine <=> Agmatine. L-Arginine <=> Agmatine + CO2 (R00566, EC 4.1.1.19). Catalysed by arginine decarboxylase: KR49_08105.
  Agmatine <=> Putrescine. Agmatine + H2O <=> Putrescine + Urea (R01157, EC 3.5.3.11). Catalysed by agmatinase: KR49_00990, KR49_08395.
  Isocitrate <=> Oxalosuccinate. Isocitrate + NADP+ <=> Oxalosuccinate + NADPH + H+ (R01899, EC 1.1.1.42). Catalysed by isocitrate dehydrogenase: KR49_09775.
  Oxalosuccinate <=> 2-Oxoglutarate. Oxalosuccinate <=> 2-Oxoglutarate + CO2 (R00268, EC 1.1.1.42). Catalysed by isocitrate dehydrogenase: KR49_09775.
  (S)-Malate <=> Oxaloacetate. (S)-Malate + Quinone <=> Oxaloacetate + Hydroquinone (R00361, EC 1.1.5.4). Catalysed by malate dehydrogenase (quinone): KR49_13050.
  (S)-Malate <=> Fumarate. (S)-Malate <=> Fumarate + H2O (R01082, EC 4.2.1.2). Catalysed by fumarate hydratase, class II: KR49_05405.
  D-Glucose 1-phosphate <=> alpha-D-Glucose 6-phosphate (R00959, EC 5.4.2.2). Catalysed by phosphoglucomutase: KR49_07020.
  alpha-D-Glucose 6-phosphate <=> beta-D-Glucose 6-phosphate (R02739, EC 5.3.1.9). Catalysed by glucose-6-phosphate isomerase: pgi (KR49_02035).
  beta-D-Glucose 6-phosphate <=> D-Glucono-1,5-lactone 6-phosphate. beta-D-Glucose 6-phosphate + NADP+ <=> D-Glucono-1,5-lactone 6-phosphate + NADPH + H+ (R02736, EC 1.1.1.363, 1.1.1.49). Catalysed by glucose-6-phosphate 1-dehydrogenase: KR49_04760.
  D-Glucono-1,5-lactone 6-phosphate <=> 6-Phospho-D-gluconate. D-Glucono-1,5-lactone 6-phosphate + H2O <=> 6-Phospho-D-gluconate (R02035, EC 3.1.1.31). Catalysed by 6-phosphogluconolactonase: KR49_02715.
  6-Phospho-D-gluconate <=> D-Ribulose 5-phosphate. 6-Phospho-D-gluconate + NADP+ <=> D-Ribulose 5-phosphate + CO2 + NADPH + H+ (R01528, EC 1.1.1.44). Catalysed by 6-phosphogluconate dehydrogenase: KR49_02720.
  6-Phospho-D-gluconate <=> D-Ribulose 5-phosphate. 6-Phospho-D-gluconate + NAD+ <=> D-Ribulose 5-phosphate + CO2 + NADH + H+ (R10221, EC 1.1.1.343). Catalysed by 6-phosphogluconate dehydrogenase: KR49_02720.
  beta-D-Glucose 6-phosphate <=> D-Glucono-1,5-lactone 6-phosphate. beta-D-Glucose 6-phosphate + NAD+ <=> D-Glucono-1,5-lactone 6-phosphate + NADH + H+ (R10907, EC 1.1.1.363). Catalysed by glucose-6-phosphate 1-dehydrogenase: KR49_04760.
  alpha-D-Glucose 6-phosphate <=> beta-D-Fructose 6-phosphate (R02740, EC 5.3.1.9). Catalysed by glucose-6-phosphate isomerase: pgi.
  alpha-D-Glucose 6-phosphate <=> D-Fructose 6-phosphate (R13199, EC 5.3.1.9). Catalysed by glucose-6-phosphate isomerase: pgi.
  D-Glucose 1-phosphate <=> D-Glucose 6-phosphate (R08639, EC 5.4.2.2). Catalysed by phosphoglucomutase: KR49_07020.
  D-Glucose 6-phosphate <=> D-Glucose. ATP + D-Glucose <=> ADP + D-Glucose 6-phosphate (R00299, EC 2.7.1.2). Catalysed by glucokinase: KR49_00590; glucokinase: KR49_00555.
  D-Glucose 6-phosphate <=> D-Fructose 6-phosphate (R00771, EC 5.3.1.9). Catalysed by glucose-6-phosphate isomerase: pgi.
  1D-myo-Inositol 3-phosphate <=> myo-Inositol. 1D-myo-Inositol 3-phosphate + H2O <=> myo-Inositol + Orthophosphate (R01187, EC 3.1.3.25). Catalysed by myo-inositol-1(or 4)-monophosphatase: KR49_01940, KR49_07215.
  Starch <=> D-Glucose 1-phosphate. Starch + Orthophosphate <=> Amylose + D-Glucose 1-phosphate (R02111, EC 2.4.1.1). Catalysed by glycogen phosphorylase: KR49_09725; 4-alpha-glucanotransferase: KR49_03480.
  Starch <=> Maltose + Dextrin. Starch <=> Dextrin + Maltose (R02112, EC 3.2.1.1). Catalysed by maltose alpha-D-glucosyltransferase / alpha-amylase: KR49_11545.
  Maltodextrin <=> Maltose. Maltodextrin + H2O <=> Maltose (R11262, EC 3.2.1.1). Catalysed by maltose alpha-D-glucosyltransferase / alpha-amylase: KR49_11545.
  L-Homoserine <=> O-Succinyl-L-homoserine. Succinyl-CoA + L-Homoserine <=> CoA + O-Succinyl-L-homoserine (R01777, EC 2.3.1.46). Catalysed by homoserine O-succinyltransferase/O-acetyltransferase: KR49_04120.
  O-Succinyl-L-homoserine <=> Succinate + L-Cystathionine. O-Succinyl-L-homoserine + L-Cysteine <=> L-Cystathionine + Succinate (R03260, EC 2.5.1.48). Catalysed by cystathionine gamma-synthase: KR49_05195.
  Succinate <=> Fumarate. Quinone + Succinate <=> Hydroquinone + Fumarate (R02164, EC 1.3.5.1). Catalysed by succinate dehydrogenase flavoprotein subunit: sdhA (KR49_05670); succinate dehydrogenase iron-sulfur subunit: KR49_05675; succinate dehydrogenase cytochrome b subunit: KR49_05665.
  L-Threonine <=> 2-Oxobutanoate. L-Threonine <=> 2-Oxobutanoate + Ammonia (R00996, EC 4.3.1.19). Catalysed by threonine dehydratase: KR49_01840.
  (2'S)-Deoxymyxol 2'-alpha-L-fucoside <=> (3R,2'S)-Myxol 2'-alpha-L-fucoside (R07556, EC 1.14.13.-). Catalysed by beta-carotene hydroxylase: KR49_10415.
  (3R,2'S)-Myxol 2'-alpha-L-fucoside <=> (3S,2'S)-4-Ketomyxol 2'-alpha-L-fucoside. (3R,2'S)-Myxol 2'-alpha-L-fucoside + 2 Reduced acceptor + 2 Oxygen <=> (3S,2'S)-4-Ketomyxol 2'-alpha-L-fucoside + 2 Acceptor + 3 H2O (R07557, EC 1.14.99.64). Catalysed by beta-carotene/zeaxanthin 4-ketolase: KR49_01350.
  Geranyl diphosphate <=> all-trans-Nonaprenyl diphosphate. Geranyl diphosphate + 7 Isopentenyl diphosphate <=> all-trans-Nonaprenyl diphosphate + 7 Diphosphate (R09250, EC 2.5.1.84). Catalysed by all-trans-nonaprenyl-diphosphate synthase: KR49_03240.
  Links Echinenone and 3'-Hydroxyechinenone. Echinenone + 2 Reduced ferredoxin + H+ + Oxygen <=> 3'-Hydroxyechinenone + 2 Oxidized ferredoxin + H2O (R07561, EC 1.14.13.-). Catalysed by beta-carotene hydroxylase: KR49_10415.
  Links 3'-Hydroxyechinenone and Phoenicoxanthin. 3'-Hydroxyechinenone + 2 Reduced acceptor + 2 Oxygen <=> Phoenicoxanthin + 2 Acceptor + 3 H2O (R07566, EC 1.14.99.64). Catalysed by beta-carotene/zeaxanthin 4-ketolase: KR49_01350.
  Adonixanthin <=> Astaxanthin. Adonixanthin + 2 Reduced acceptor + 2 Oxygen <=> Astaxanthin + 2 Acceptor + 3 H2O (R07573, EC 1.14.99.64). Catalysed by beta-carotene/zeaxanthin 4-ketolase: KR49_01350.
  3-Hydroxyechinenone <=> Phoenicoxanthin. 3-Hydroxyechinenone + 2 Reduced acceptor + 2 Oxygen <=> Phoenicoxanthin + 2 Acceptor + 3 H2O (R07567, EC 1.14.99.63). Catalysed by beta-carotene/zeaxanthin 4-ketolase: KR49_01350.
  Zeaxanthin <=> Adonixanthin. Zeaxanthin + 2 Reduced acceptor + 2 Oxygen <=> Adonixanthin + 2 Acceptor + 3 H2O (R07571, EC 1.14.99.64). Catalysed by beta-carotene/zeaxanthin 4-ketolase: KR49_01350.
  Links beta-Cryptoxanthin and 3'-Hydroxyechinenone. beta-Cryptoxanthin + 2 Reduced acceptor + 2 Oxygen <=> 3'-Hydroxyechinenone + 2 Acceptor + 3 H2O (R07564, EC 1.14.99.63). Catalysed by beta-carotene/zeaxanthin 4-ketolase: KR49_01350.
  beta-Cryptoxanthin <=> 3-Hydroxyechinenone. beta-Cryptoxanthin + 2 Reduced acceptor + 2 Oxygen <=> 3-Hydroxyechinenone + 2 Acceptor + 3 H2O (R07565, EC 1.14.99.64). Catalysed by beta-carotene/zeaxanthin 4-ketolase: KR49_01350.
  Penicillin <=> Penicilloic acid. Penicillin + H2O <=> Penicilloic acid (R06363, EC 3.5.2.6). Catalysed by beta-lactamase class A: KR49_04930.
  Fe-coproporphyrin III <=> Coproporphyrin III. Fe-coproporphyrin III + 2 H+ <=> Coproporphyrin III + Fe2+ (R11329, EC 4.99.1.9). Catalysed by protoporphyrin/coproporphyrin ferrochelatase: KR49_12700.
  Aminofructose 6-phosphate <=> Iminoerythrose 4-phosphate. Aminofructose 6-phosphate + D-Ribose 5-phosphate <=> Iminoerythrose 4-phosphate + Sedoheptulose 7-phosphate (R06590, EC 2.2.1.1). Catalysed by transketolase: KR49_09635.
  AMP <=> ADP. ATP + AMP <=> 2 ADP (R00127, EC 2.7.4.3). Catalysed by adenylate kinase: KR49_10850.
  IMP <=> 1-(5'-Phosphoribosyl)-5-formamido-4-imidazolecarboxamide. IMP + H2O <=> 1-(5'-Phosphoribosyl)-5-formamido-4-imidazolecarboxamide (R01127, EC 3.5.4.10). Catalysed by phosphoribosylaminoimidazolecarboxamide formyltransferase / IMP cyclohydrolase: KR49_10180.
  IMP <=> Xanthosine 5'-phosphate. IMP + NAD+ + H2O <=> Xanthosine 5'-phosphate + NADH + H+ (R01130, EC 1.1.1.205). Catalysed by IMP dehydrogenase: KR49_04900.
  Xanthosine 5'-phosphate <=> Xanthine. Xanthosine 5'-phosphate + Diphosphate <=> Xanthine + 5-Phospho-alpha-D-ribose 1-diphosphate (R02142, EC 2.4.2.22). Catalysed by xanthine phosphoribosyltransferase: KR49_12360.
  Xanthosine 5'-phosphate <=> Xanthosine. Xanthosine 5'-phosphate + H2O <=> Xanthosine + Orthophosphate (R02719, EC 3.1.3.5). Catalysed by 5'/3'-nucleotidase: KR49_13815.
  L-Asparagine <=> L-Aspartate. L-Asparagine + H2O <=> L-Aspartate + Ammonia (R00485, EC 3.5.1.1). Catalysed by L-asparaginase: KR49_04210, KR49_07840.
  Sulfate <=> Adenylyl sulfate. ATP + Sulfate <=> Diphosphate + Adenylyl sulfate (R00529, EC 2.7.7.4). Catalysed by sulfate adenylyltransferase: KR49_10490.
  L-Asparagine <=> L-Aspartate. ATP + L-Aspartate + L-Glutamine + H2O <=> AMP + Diphosphate + L-Asparagine + L-Glutamate (R00578, EC 6.3.5.4). Catalysed by asparagine synthase (glutamine-hydrolysing): KR49_12960.
  5-Phosphoribosylamine <=> 5-Phospho-alpha-D-ribose 1-diphosphate. 5-Phosphoribosylamine + Diphosphate + L-Glutamate <=> L-Glutamine + 5-Phospho-alpha-D-ribose 1-diphosphate + H2O (R01072, EC 2.4.2.14). Catalysed by amidophosphoribosyltransferase: KR49_08930.
  L-Leucine <=> 4-Methyl-2-oxopentanoate. L-Leucine + H2O + NAD+ <=> 4-Methyl-2-oxopentanoate + Ammonia + NADH + H+ (R01088, EC 1.4.1.9). Catalysed by leucine dehydrogenase: KR49_10090.
  L-Leucine <=> 4-Methyl-2-oxopentanoate. L-Leucine + 2-Oxoglutarate <=> 4-Methyl-2-oxopentanoate + L-Glutamate (R01090, EC 2.6.1.42). Catalysed by branched-chain amino acid aminotransferase: KR49_02125.
  beta-D-Glucose <=> beta-D-Glucose 6-phosphate. ATP + beta-D-Glucose <=> ADP + beta-D-Glucose 6-phosphate (R01600, EC 2.7.1.2). Catalysed by glucokinase: KR49_00590; glucokinase: KR49_00555.
  alpha-D-Glucose <=> alpha-D-Glucose 6-phosphate. ATP + alpha-D-Glucose <=> ADP + alpha-D-Glucose 6-phosphate (R01786, EC 2.7.1.2). Catalysed by glucokinase: KR49_00590; glucokinase: KR49_00555.
  N-Acetylornithine <=> N-Acetyl-L-glutamate 5-semialdehyde. N-Acetylornithine + 2-Oxoglutarate <=> N-Acetyl-L-glutamate 5-semialdehyde + L-Glutamate (R02283, EC 2.6.1.11). Catalysed by acetylornithine/N-succinyldiaminopimelate aminotransferase: argD (KR49_13635).
  Prunasin <=> Mandelonitrile. Prunasin + H2O <=> Mandelonitrile + D-Glucose (R02558, EC 3.2.1.21). Catalysed by beta-glucosidase: KR49_07335.
  Prunasin <=> Amygdalin. Prunasin + D-Glucose <=> Amygdalin + H2O (R02985, EC 3.2.1.21). Catalysed by beta-glucosidase: KR49_07335.
  5-Phosphoribosylamine <=> 5'-Phosphoribosylglycinamide. ATP + 5-Phosphoribosylamine + Glycine <=> ADP + Orthophosphate + 5'-Phosphoribosylglycinamide (R04144, EC 6.3.4.13). Catalysed by phosphoribosylamine---glycine ligase: KR49_05985.
  5'-Phosphoribosylglycinamide <=> 5'-Phosphoribosyl-N-formylglycinamide. 10-Formyltetrahydrofolate + 5'-Phosphoribosylglycinamide <=> Tetrahydrofolate + 5'-Phosphoribosyl-N-formylglycinamide (R04325, EC 2.1.2.2). Catalysed by phosphoribosylglycinamide formyltransferase 1: KR49_02010.
  5'-Phosphoribosyl-N-formylglycinamide <=> 2-(Formamido)-N1-(5'-phosphoribosyl)acetamidine. ATP + 5'-Phosphoribosyl-N-formylglycinamide + L-Glutamine + H2O <=> ADP + Orthophosphate + 2-(Formamido)-N1-(5'-phosphoribosyl)acetamidine + L-Glutamate (R04463, EC 6.3.5.3). Catalysed by phosphoribosylformylglycinamidine synthase subunit PurS: KR49_04410; phosphoribosylformylglycinamidine synthase subunit PurQ / glutaminase: KR49_04415; phosphoribosylformylglycinamidine synthase subunit PurL: KR49_08925.
  2-(Formamido)-N1-(5'-phosphoribosyl)acetamidine <=> Aminoimidazole ribotide. ATP + 2-(Formamido)-N1-(5'-phosphoribosyl)acetamidine <=> ADP + Orthophosphate + Aminoimidazole ribotide (R04208, EC 6.3.3.1). Catalysed by phosphoribosylformylglycinamidine cyclo-ligase: KR49_11140.
  Aminoimidazole ribotide <=> 5-Carboxyamino-1-(5-phospho-D-ribosyl)imidazole. ATP + Aminoimidazole ribotide + HCO3- <=> ADP + Orthophosphate + 5-Carboxyamino-1-(5-phospho-D-ribosyl)imidazole (R07404, EC 6.3.4.18). Catalysed by 5-(carboxyamino)imidazole ribonucleotide synthase: KR49_01750.
  5-Carboxyamino-1-(5-phospho-D-ribosyl)imidazole <=> 1-(5-Phospho-D-ribosyl)-5-amino-4-imidazolecarboxylate (R07405, EC 5.4.99.18). Catalysed by 5-(carboxyamino)imidazole ribonucleotide mutase: KR49_07705.
  1-(5-Phospho-D-ribosyl)-5-amino-4-imidazolecarboxylate <=> 1-(5'-Phosphoribosyl)-5-amino-4-(N-succinocarboxamide)-imidazole. ATP + 1-(5-Phospho-D-ribosyl)-5-amino-4-imidazolecarboxylate + L-Aspartate <=> ADP + Orthophosphate + 1-(5'-Phosphoribosyl)-5-amino-4-(N-succinocarboxamide)-imidazole (R04591, EC 6.3.2.6). Catalysed by phosphoribosylaminoimidazole-succinocarboxamide synthase: KR49_05975.
  1-(5'-Phosphoribosyl)-5-amino-4-(N-succinocarboxamide)-imidazole <=> 1-(5'-Phosphoribosyl)-5-amino-4-imidazolecarboxamide. 1-(5'-Phosphoribosyl)-5-amino-4-(N-succinocarboxamide)-imidazole <=> Fumarate + 1-(5'-Phosphoribosyl)-5-amino-4-imidazolecarboxamide (R04559, EC 4.3.2.2). Catalysed by adenylosuccinate lyase: KR49_06550.
  1-(5'-Phosphoribosyl)-5-amino-4-imidazolecarboxamide <=> 1-(5'-Phosphoribosyl)-5-formamido-4-imidazolecarboxamide. 10-Formyltetrahydrofolate + 1-(5'-Phosphoribosyl)-5-amino-4-imidazolecarboxamide <=> Tetrahydrofolate + 1-(5'-Phosphoribosyl)-5-formamido-4-imidazolecarboxamide (R04560, EC 2.1.2.3). Catalysed by phosphoribosylaminoimidazolecarboxamide formyltransferase / IMP cyclohydrolase: KR49_10180.
  5'-Phosphoribosylglycinamide <=> 5'-Phosphoribosyl-N-formylglycinamide. Formate + ATP + 5'-Phosphoribosylglycinamide <=> ADP + Orthophosphate + 5'-Phosphoribosyl-N-formylglycinamide (R06974, EC 6.3.1.21). Catalysed by phosphoribosylglycinamide formyltransferase 2: purT (KR49_08875).
  Divinyl chlorophyllide a <=> Chlorophyllide. Divinyl chlorophyllide a + NADPH + H+ <=> Chlorophyllide + NADP+ (R06272, EC 1.3.1.75). Catalysed by divinyl chlorophyllide a 8-vinyl-reductase: KR49_03475.
  Chlorophyllide <=> Protochlorophyllide. Chlorophyllide + NADP+ <=> Protochlorophyllide + NADPH + H+ (R03845, EC 1.3.1.33). Catalysed by protochlorophyllide reductase: KR49_02665, KR49_12805.
  Protochlorophyllide <=> Divinylprotochlorophyllide. Divinylprotochlorophyllide + NADPH + H+ <=> Protochlorophyllide + NADP+ (R06896, EC 1.3.1.75). Catalysed by divinyl chlorophyllide a 8-vinyl-reductase: KR49_03475.
  Chlorophyllide <=> Protochlorophyllide. Chlorophyllide + Oxidized ferredoxin + 2 ADP + 2 Orthophosphate <=> Protochlorophyllide + Reduced ferredoxin + 2 ATP + 2 H2O (R06282, EC 1.3.7.7). Catalysed by light-independent protochlorophyllide reductase subunit L: chlL (KR49_12810); light-independent protochlorophyllide reductase subunit N: KR49_12820; light-independent protochlorophyllide reductase subunit B: KR49_12815.
  Chlorophyllide <=> Chlorophyll a. Chlorophyllide + Phytyl diphosphate <=> Chlorophyll a + Diphosphate (R06284, EC 2.5.1.62). Catalysed by chlorophyll/bacteriochlorophyll a synthase: KR49_13170.
  Chlorophyllide b <=> Chlorophyll b. Chlorophyllide b + Phytyl diphosphate <=> Chlorophyll b + Diphosphate (R09067, EC 2.5.1.62). Catalysed by chlorophyll/bacteriochlorophyll a synthase: KR49_13170.
  Bacteriochlorophyllide a <=> Geranylgeranyl bacteriochlorophyllide a. Geranylgeranyl diphosphate + Bacteriochlorophyllide a <=> Geranylgeranyl bacteriochlorophyllide a + Diphosphate (R11514, EC 2.5.1.133). Catalysed by chlorophyll/bacteriochlorophyll a synthase: KR49_13170.
  Divinyl chlorophyllide a <=> Divinylprotochlorophyllide. Divinyl chlorophyllide a + NADP+ <=> Divinylprotochlorophyllide + NADPH + H+ (R06286, EC 1.3.1.33). Catalysed by protochlorophyllide reductase: KR49_02665, KR49_12805.
  Bacteriochlorophyll a <=> Geranylgeranyl bacteriochlorophyllide a. Bacteriochlorophyll a + 3 NADP+ <=> Geranylgeranyl bacteriochlorophyllide a + 3 NADPH + 3 H+ (R11226, EC 1.3.1.111). Catalysed by geranylgeranyl diphosphate/geranylgeranyl-bacteriochlorophyllide a reductase: KR49_02790.
  UDP-glucose <=> D-Glucose 1-phosphate. UTP + D-Glucose 1-phosphate <=> Diphosphate + UDP-glucose (R00289, EC 2.7.7.9). Catalysed by UTP---glucose-1-phosphate uridylyltransferase: KR49_07610.
  D-Fructose <=> D-Fructose 6-phosphate. ATP + D-Fructose <=> ADP + D-Fructose 6-phosphate (R00760, EC 2.7.1.4). Catalysed by fructokinase: KR49_09505.
  UDP-glucose <=> Sucrose 6'-phosphate. UDP-glucose + D-Fructose 6-phosphate <=> UDP + Sucrose 6'-phosphate (R00766, EC 2.4.1.14). Catalysed by sucrose-phosphate synthase: KR49_08880.
  Links UDP-glucose and UDP-6-sulfoquinovose. UDP-glucose + Sulfite <=> UDP-6-sulfoquinovose + H2O (R05775, EC 3.13.1.1). Catalysed by UDP-sulfoquinovose synthase: KR49_09180.
  Prephytoene diphosphate <=> all-trans-Phytoene + Diphosphate (R07270, EC 2.5.1.32). Catalysed by 15-cis-phytoene synthase: KR49_07560.
  Enzyme N6-(dihydrolipoyl)lysine + NAD+ <=> Enzyme N6-(lipoyl)lysine + NADH + H+ (R07618, EC 1.8.1.4). Catalysed by dihydrolipoyl dehydrogenase: KR49_13665.

[Other genes on the map]
  KR49_07515: glycerol-3-phosphate acyltransferase [K03621; EC 2.3.1.274]

The pathway described above: Biosynthesis of secondary metabolites - Synechococcus sp. KORDI-49
KEGG pathway synr01110

[Modules complete in this genome]
  Lysine biosynthesis, DAP aminotransferase pathway, aspartate => lysine (M00527)
  Valine/isoleucine biosynthesis, pyruvate => valine / 2-oxobutanoate => isoleucine (M00019)
  Cysteine biosynthesis, serine => cysteine (M00021)
  Threonine biosynthesis, aspartate => homoserine => threonine (M00018)
  Heme biosynthesis, plants and bacteria, glutamate => heme (M00121)
  Lycopene biosynthesis, geranylgeranyl-PP => lycopene (M00097)
  Leucine biosynthesis, 2-oxoisovalerate => 2-oxoisocaproate (M00432)
  dTDP-L-Rha biosynthesis, Glc-1P => dTDP-L-Rha (M00793)
  Zeaxanthin biosynthesis, lycopene => beta-carotene => zeaxanthin (M01045)

[Related pathways]
  Glycolysis / Gluconeogenesis; Citrate cycle (TCA cycle); Pentose phosphate pathway; Ascorbate and aldarate metabolism; Ubiquinone and other terpenoid-quinone biosynthesis; Arginine biosynthesis; Purine metabolism; Alanine, aspartate and glutamate metabolism; Glycine, serine and threonine metabolism; Monobactam biosynthesis; Cysteine and methionine metabolism; Valine, leucine and isoleucine degradation; Valine, leucine and isoleucine biosynthesis; Lysine biosynthesis; Carbapenem biosynthesis; Histidine metabolism; Tryptophan metabolism; Phenylalanine, tyrosine and tryptophan biosynthesis; Novobiocin biosynthesis; Cyanoamino acid metabolism; Starch and sucrose metabolism; Streptomycin biosynthesis; Polyketide sugar unit biosynthesis; Acarbose and validamycin biosynthesis; Glycerophospholipid metabolism; Glyoxylate and dicarboxylate metabolism; Butanoate metabolism; Riboflavin metabolism; Pantothenate and CoA biosynthesis; Porphyrin metabolism; Terpenoid backbone biosynthesis; Carotenoid biosynthesis; Biosynthesis of various plant secondary metabolites
